One subsystem of Roseibacterium-elongatum (paromita98/RECONSTRUCTION-OF-GENOME-SCALE-METABOLIC-MODEL), a genome-scale metabolic model of Roseicyclus elongatus: 8 reactions and 1 gene.

1. sn-Glycerol-3-phosphate:NAD+ 2-oxidoreductase, EC 1.1.1.94
   H+ + NADH + Glycerone-phosphate → NAD + Glycerol-3-phosphate  (cytosol)
   Genes: NZ_CP004372_1_1693196_1692189

2. glycerol-3-phosphate dehydrogenase (menaquinone 7), EC 1.1.5.3
   Glycerol-3-phosphate + Menaquinone 7 → Glycerone-phosphate + mql7  (cytosol)

3. sn-glycerol 3-phosphate:ubiquinone-8 oxidoreductase, EC 1.1.5.3
   Glycerol-3-phosphate + Ubiquinone-8 → Glycerone-phosphate + Ubiquinol-8  (cytosol)

4. glycerol-3-phosphate dehydrogenase (menaquinone-8), EC 1.1.5.3
   Glycerol-3-phosphate + Menaquinone 8 → Glycerone-phosphate + Menaquinol 8  (cytosol)

5. anaerobic glycerol-3-phosphate dehydrogenase, EC 1.1.5.3
   Glycerol-3-phosphate + 2-Demethylmenaquinone 8 → Glycerone-phosphate + 2-Demethylmenaquinol 8  (cytosol)

6. glycerol-3-phosphate dehydrogenase (methylmenaquinone 7), EC 1.1.5.3
   Glycerol-3-phosphate + methylmenaquinone 7 → Glycerone-phosphate + methymenaquinol 7  (cytosol)

7. sn-glycerol 3-phosphate:ubiquinone oxidoreductase, EC 1.1.5.3
   Glycerol-3-phosphate + Q → Glycerone-phosphate + QH2  (cytosol)

8. sn-glycerol 3-phosphate:quinone oxidoreductase, EC 1.1.5.3
   Glycerol-3-phosphate + Chinone → Glycerone-phosphate + Quinol  (cytosol)

Subsystem: glycerol-3-phosphate shuttle